Folate biosynthesis in Fusobacterium vincentii ChDC F8
Subsystem of 1307427.5 (emmamglass/PATHGENN), a genome-scale metabolic model of Fusobacterium vincentii ChDC F8. It holds 13 reactions and 11 genes.
The model file names no subsystems; reactions are grouped by the subsystem or pathway that their identifiers have in BiGG, VMH, KEGG or MetaCyc, so a group may be only a fragment of its pathway.
The model names genes by KEGG entries, such as fnc:HMPREF0946_01811. These are probably homologs, not this organism's own genes.

reaction | equation | compartment | EC | gene rule | PMID
rxn00302_c: Gtp 8,9-Hydrolase | H2O + GTP -> Formamidopyrimidine nucleoside triphosphate + H+ | cytosol | 3.5.4.16 | fnc:HMPREF0946_01811 or fnc:HMPREF0946_00775 | -
rxn03419_c: Formamidopyrimidine Nucleoside Triphosphate Amidohydrolase | H2O + Formamidopyrimidine nucleoside triphosphate <-> 2,5-Diaminopyrimidine nucleoside triphosphate + Formate + H+ | cytosol | 3.5.4.16 | fnc:HMPREF0946_01811 or fnc:HMPREF0946_00775 | -
rxn03421_c: 2,5-Diaminopyrimidine Nucleoside Triphosphate Mutase | 2,5-Diaminopyrimidine nucleoside triphosphate <-> 2,5-Diamino-6-(5'-triphosphoryl-3',4'-trihydroxy-2'-oxopentyl)- amino-4-oxopyrimidine | cytosol | 3.5.4.16 | fnc:HMPREF0946_01811 or fnc:HMPREF0946_00775 | -
rxn03174_c: 2-Amino-4-Hydroxy-6-(Erythro-1,2,3-Trihydroxypropyl) Dihydropteridine Triphosphate Hydrolase | 2,5-Diamino-6-(5'-triphosphoryl-3',4'-trihydroxy-2'-oxopentyl)- amino-4-oxopyrimidine -> H2O + 7,8-Dihydroneopterin 3'-triphosphate | cytosol | 3.5.4.16 | fnc:HMPREF0946_01811 or fnc:HMPREF0946_00775 | -
rxn03173_c: Dihydroneopterin triphosphate pyrophosphatase | 7,8-Dihydroneopterin 3'-triphosphate + H2O -> Dihydroneopterin phosphate + PPi + H+ | cytosol | 3.6.1.-, 3.6.1.67 | pdag:4362423_00133 | -
rxn20499_c: Aminodeoxychorismate Synthase | L-Glutamine + Chorismate <-> ADC + L-Glutamate | cytosol | 2.6.1.85 | fnu:FN1731 or fus:HMPREF0409_01838 | -
rxn19488_c: 7,8-dihydrofolate synthetase | Dihydropteroate + ATP + L-Glutamate -> Dihydrofolate + ADP + Phosphate + H+ | cytosol | 6.3.2.12, 6.3.2.17 | fus:HMPREF0409_00741 or erm:EYR00_09860 | -
rxn19071_c: Aminodeoxychorismate Lyase | ADC -> ABEE + Pyruvate + H+ | cytosol | 4.1.3.38 | fnc:HMPREF0946_01321 | -
rxn30380_c: (2-amino-4-hydroxy-7,8-dihydropteridin-6-yl)methyl-diphosphate:4-aminobenzoate 2-amino-4-hydroxydihydropteridine-6-methenyltransferase | ABEE + 2-Amino-4-hydroxy-6-hydroxymethyl-7-8-dihydropteridinediphosphate -> PPi + Dihydropteroate | cytosol | 2.5.1.15 | fnt:HMPREF0405_01542 | -
rxn30369_c: 2-Amino-4-hydroxy-6-hydroxymethyl-7,8-dihydropteridine:4- | ABEE + 6-hydroxymethyl dihydropterin <-> H2O + Dihydropteroate | cytosol | 2.5.1.15 | fnt:HMPREF0405_01542 | -
rxn24829_c: Molybdenum Cofactor Biosynthesis Protein 1 | H2O + GTP -> 8-amino-2,12,12-trihydroxy-4,4a,5a,6,9,10,11,11a,12,12a-decahydro-[1,3,2]dioxaphosphinino[4',5':5,6]pyrano[3,2-g]pteridine 2-oxide + PPi + H+ | cytosol | 4.1.99.18 | peg:E5R92_02260 | -
rxn30368_c: Dihydroneopterin Aldolase | Dihydroneopterin <-> Glycolaldehyde + 6-hydroxymethyl dihydropterin | cytosol | 4.1.2.25 | fnt:HMPREF0405_01543 | -
rxn30396_c: 2-amino-4-hydroxy-6-hydroxymethyldihydropteridine diphosphokinase | 6-hydroxymethyl dihydropterin + ATP <-> 2-Amino-4-hydroxy-6-hydroxymethyl-7-8-dihydropteridinediphosphate + AMP + 2 H+ | cytosol | 2.7.6.3 | fnt:HMPREF0405_01543 | -